Biosynthesis of amino acids - Blattabacterium sp. (Nauphoeta cinerea)
KEGG pathway blu01230
Organism: Blattabacterium sp. (Nauphoeta cinerea) (Prokaryotes > Bacteria > Bacteroidota > Blattabacterium)
The steps and any description are KEGG's general ones. This genome's genes are matched to them by orthology.
Class: Pathway map

This map presents a modular architecture of the biosynthesis pathways of twenty amino acids, which may be viewed as consisting of the core part and its extensions. The core part is the KEGG module for conversion of three-carbon compounds from glyceraldehyde-3P to pyruvate, together with the pathways around serine and glycine. This KEGG module is the most conserved one in the KEGG MODULE database and is found in almost all the completely sequenced genomes. The extensions are the pathways containing the reaction modules RM001, RM033, RM032, and RM002 for biosynthesis of branched-chain amino acids (left) and basic amino acids (bottom), and the pathways for biosynthesis of histidine and aromatic amino acids (top right). It is interesting to note that the so-called essential amino acids that cannot be synthesized in human and other organisms generally appear in these extensions. Furthermore, the bottom extension of basic amino acids appears to be most divergent containing multiple pathways for lysine biosynthesis and multiple gene sets for arginine biosynthesis.

Lysine biosynthesis, DAP aminotransferase pathway, aspartate => lysine (module M00527, complete in this genome)
1. L-Aspartate => 4-Phospho-L-aspartate. ATP + L-Aspartate <=> ADP + 4-Phospho-L-aspartate (R00480, EC 2.7.2.4). Catalysed by bifunctional aspartokinase / homoserine dehydrogenase 1: K645_2371.
2. 4-Phospho-L-aspartate => L-Aspartate 4-semialdehyde. L-Aspartate 4-semialdehyde + Orthophosphate + NADP+ <=> 4-Phospho-L-aspartate + NADPH + H+ (R02291, EC 1.2.1.11). Catalysed by aspartate-semialdehyde dehydrogenase: K645_1401.
3. L-Aspartate 4-semialdehyde => (2S,4S)-4-Hydroxy-2,3,4,5-tetrahydrodipicolinate. L-Aspartate 4-semialdehyde + Pyruvate <=> (2S,4S)-4-Hydroxy-2,3,4,5-tetrahydrodipicolinate + H2O (R10147, EC 4.3.3.7). Catalysed by 4-hydroxy-tetrahydrodipicolinate synthase: K645_1006.
4. (2S,4S)-4-Hydroxy-2,3,4,5-tetrahydrodipicolinate => 2,3,4,5-Tetrahydrodipicolinate. 2,3,4,5-Tetrahydrodipicolinate + NAD+ + H2O <=> (2S,4S)-4-Hydroxy-2,3,4,5-tetrahydrodipicolinate + NADH + H+ (R04198, EC 1.17.1.8). Catalysed by 4-hydroxy-tetrahydrodipicolinate reductase: K645_2596. Alternatively: 2,3,4,5-Tetrahydrodipicolinate + NADP+ + H2O <=> (2S,4S)-4-Hydroxy-2,3,4,5-tetrahydrodipicolinate + NADPH + H+ (R04199, EC 1.17.1.8). Catalysed by 4-hydroxy-tetrahydrodipicolinate reductase: K645_2596.
5. 2,3,4,5-Tetrahydrodipicolinate => LL-2,6-Diaminoheptanedioate. LL-2,6-Diaminoheptanedioate + 2-Oxoglutarate <=> 2,3,4,5-Tetrahydrodipicolinate + L-Glutamate + H2O (R07613, EC 2.6.1.83). Catalysed by LL-diaminopimelate aminotransferase: K645_1586.
6. LL-2,6-Diaminoheptanedioate <=> meso-2,6-Diaminoheptanedioate (R02735, EC 5.1.1.7). Catalysed by diaminopimelate epimerase: K645_1856.
7. meso-2,6-Diaminoheptanedioate => L-Lysine. meso-2,6-Diaminoheptanedioate <=> L-Lysine + CO2 (R00451, EC 4.1.1.20). Catalysed by diaminopimelate decarboxylase: K645_1531.

Histidine biosynthesis, PRPP => histidine (module M00026, complete in this genome)
1. 5-Phospho-alpha-D-ribose 1-diphosphate => 1-(5-Phospho-D-ribosyl)-ATP. 1-(5-Phospho-D-ribosyl)-ATP + Diphosphate <=> ATP + 5-Phospho-alpha-D-ribose 1-diphosphate (R01071, EC 2.4.2.17). Catalysed by ATP phosphoribosyltransferase: K645_2031.
2. 1-(5-Phospho-D-ribosyl)-ATP => Phosphoribosyl-AMP. 1-(5-Phospho-D-ribosyl)-ATP + H2O <=> Phosphoribosyl-AMP + Diphosphate (R04035, EC 3.6.1.31). Catalysed by phosphoribosyl-AMP cyclohydrolase / phosphoribosyl-ATP pyrophosphohydrolase: K645_2066.
3. Phosphoribosyl-AMP => 5-(5-Phospho-D-ribosylaminoformimino)-1-(5-phosphoribosyl)-imidazole-4-carboxamide. Phosphoribosyl-AMP + H2O <=> 5-(5-Phospho-D-ribosylaminoformimino)-1-(5-phosphoribosyl)-imidazole-4-carboxamide (R04037, EC 3.5.4.19). Catalysed by phosphoribosyl-AMP cyclohydrolase / phosphoribosyl-ATP pyrophosphohydrolase: K645_2066.
4. 5-(5-Phospho-D-ribosylaminoformimino)-1-(5-phosphoribosyl)-imidazole-4-carboxamide <=> N-(5'-Phospho-D-1'-ribulosylformimino)-5-amino-1-(5''-phospho-D-ribosyl)-4-imidazolecarboxamide (R04640, EC 5.3.1.16). Catalysed by phosphoribosylformimino-5-aminoimidazole carboxamide ribotide isomerase: K645_2056.
5. N-(5'-Phospho-D-1'-ribulosylformimino)-5-amino-1-(5''-phospho-D-ribosyl)-4-imidazolecarboxamide => D-erythro-1-(Imidazol-4-yl)glycerol 3-phosphate. N-(5'-Phospho-D-1'-ribulosylformimino)-5-amino-1-(5''-phospho-D-ribosyl)-4-imidazolecarboxamide + L-Glutamine <=> D-erythro-1-(Imidazol-4-yl)glycerol 3-phosphate + 1-(5'-Phosphoribosyl)-5-amino-4-imidazolecarboxamide + L-Glutamate (R04558, EC 4.3.2.10). Catalysed by imidazole glycerol-phosphate synthase subunit HisF: K645_2061; imidazole glycerol-phosphate synthase subunit HisH: K645_2051.
6. D-erythro-1-(Imidazol-4-yl)glycerol 3-phosphate => 3-(Imidazol-4-yl)-2-oxopropyl phosphate. D-erythro-1-(Imidazol-4-yl)glycerol 3-phosphate <=> 3-(Imidazol-4-yl)-2-oxopropyl phosphate + H2O (R03457, EC 4.2.1.19). Catalysed by imidazoleglycerol-phosphate dehydratase / histidinol-phosphatase: K645_2046.
7. 3-(Imidazol-4-yl)-2-oxopropyl phosphate => L-Histidinol phosphate. L-Histidinol phosphate + 2-Oxoglutarate <=> 3-(Imidazol-4-yl)-2-oxopropyl phosphate + L-Glutamate (R03243, EC 2.6.1.9). Catalysed by histidinol-phosphate aminotransferase: K645_2041.
8. L-Histidinol phosphate => L-Histidinol. L-Histidinol phosphate + H2O <=> L-Histidinol + Orthophosphate (R03013, EC 3.1.3.15). Catalysed by imidazoleglycerol-phosphate dehydratase / histidinol-phosphatase: K645_2046.
9. L-Histidinol => L-Histidinal. L-Histidinol + NAD+ <=> L-Histidinal + NADH + H+ (R03012, EC 1.1.1.23). Catalysed by histidinol dehydrogenase: K645_2036.
10. L-Histidinal => L-Histidine. L-Histidinal + H2O + NAD+ <=> L-Histidine + NADH + H+ (R01163, EC 1.1.1.23). Catalysed by histidinol dehydrogenase: K645_2036.

Tryptophan biosynthesis, chorismate => tryptophan (module M00023, complete in this genome)
1. Chorismate => Anthranilate. Chorismate + Ammonia <=> Anthranilate + Pyruvate + H2O (R00985, EC 4.1.3.27). Catalysed by anthranilate synthase component I: K645_1966; anthranilate synthase component II: K645_1971. Alternatively: Chorismate + L-Glutamine <=> Anthranilate + Pyruvate + L-Glutamate (R00986, EC 4.1.3.27). Catalysed by anthranilate synthase component I: K645_1966; anthranilate synthase component II: K645_1971.
2. Anthranilate => N-(5-Phospho-D-ribosyl)anthranilate. N-(5-Phospho-D-ribosyl)anthranilate + Diphosphate <=> Anthranilate + 5-Phospho-alpha-D-ribose 1-diphosphate (R01073, EC 2.4.2.18). Catalysed by anthranilate phosphoribosyltransferase: K645_1976.
3. N-(5-Phospho-D-ribosyl)anthranilate <=> 1-(2-Carboxyphenylamino)-1-deoxy-D-ribulose 5-phosphate (R03509, EC 5.3.1.24). Catalysed by phosphoribosylanthranilate isomerase: K645_1991.
4. 1-(2-Carboxyphenylamino)-1-deoxy-D-ribulose 5-phosphate => Indoleglycerol phosphate. 1-(2-Carboxyphenylamino)-1-deoxy-D-ribulose 5-phosphate <=> Indoleglycerol phosphate + CO2 + H2O (R03508, EC 4.1.1.48). Catalysed by indole-3-glycerol phosphate synthase: K645_1981.
5. Indoleglycerol phosphate => L-Tryptophan. L-Serine + Indoleglycerol phosphate <=> L-Tryptophan + D-Glyceraldehyde 3-phosphate + H2O (R02722, EC 4.2.1.20). Catalysed by tryptophan synthase alpha chain: K645_2001; tryptophan synthase beta chain: K645_1996.

Threonine biosynthesis, aspartate => homoserine => threonine (module M00018, complete in this genome)
1. L-Aspartate => 4-Phospho-L-aspartate. Reaction R00480 (K645_2371), as in step 1 of module M00527.
2. 4-Phospho-L-aspartate => L-Aspartate 4-semialdehyde. Reaction R02291 (K645_1401), as in step 2 of module M00527.
3. L-Aspartate 4-semialdehyde => L-Homoserine. L-Homoserine + NAD+ <=> L-Aspartate 4-semialdehyde + NADH + H+ (R01773, EC 1.1.1.3). Catalysed by bifunctional aspartokinase / homoserine dehydrogenase 1: K645_2371. Alternatively: L-Homoserine + NADP+ <=> L-Aspartate 4-semialdehyde + NADPH + H+ (R01775, EC 1.1.1.3). Catalysed by bifunctional aspartokinase / homoserine dehydrogenase 1: K645_2371.
4. L-Homoserine => O-Phospho-L-homoserine. ATP + L-Homoserine <=> ADP + O-Phospho-L-homoserine (R01771, EC 2.7.1.39). Catalysed by homoserine kinase: K645_2366.
5. O-Phospho-L-homoserine => L-Threonine. O-Phospho-L-homoserine + H2O <=> L-Threonine + Orthophosphate (R01466, EC 4.2.3.1). Catalysed by threonine synthase: K645_2361.

Pentose phosphate pathway, non-oxidative phase, fructose-6P => ribose-5P (module M00007, complete in this genome)
1. D-Fructose 6-phosphate + D-Glyceraldehyde 3-phosphate <=> D-Erythrose 4-phosphate + D-Xylulose 5-phosphate (R01067, EC 2.2.1.1). Catalysed by transketolase: K645_1886, K645_1891.
2. D-Erythrose 4-phosphate + D-Fructose 6-phosphate <=> Sedoheptulose 7-phosphate + D-Glyceraldehyde 3-phosphate. Sedoheptulose 7-phosphate + D-Glyceraldehyde 3-phosphate <=> D-Erythrose 4-phosphate + D-Fructose 6-phosphate (R08575, EC 2.2.1.2). Catalysed by transaldolase: K645_1026.
3. Sedoheptulose 7-phosphate + D-Glyceraldehyde 3-phosphate <=> D-Ribose 5-phosphate + D-Xylulose 5-phosphate (R01641, EC 2.2.1.1). Catalysed by transketolase: K645_1886, K645_1891.
4. D-Xylulose 5-phosphate <=> D-Ribulose 5-phosphate. D-Ribulose 5-phosphate <=> D-Xylulose 5-phosphate (R01529, EC 5.1.3.1). Catalysed by ribulose-phosphate 3-epimerase: K645_1611.
5. D-Ribulose 5-phosphate <=> D-Ribose 5-phosphate. D-Ribose 5-phosphate <=> D-Ribulose 5-phosphate (R01056, EC 5.3.1.6). Catalysed by ribose 5-phosphate isomerase B: K645_1391.

Citrate cycle, first carbon oxidation, oxaloacetate => 2-oxoglutarate (module M00010, complete in this genome)
1. Oxaloacetate + Acetyl-CoA => Citrate. Citrate + CoA <=> Acetyl-CoA + H2O + Oxaloacetate (R00351, EC 2.3.3.1). Catalysed by citrate synthase: K645_2546.
2. Citrate => Isocitrate. Citrate <=> cis-Aconitate + H2O (R01325, EC 4.2.1.3). Catalysed by aconitate hydratase A / 2-methylisocitrate dehydratase: K645_121. Then: Isocitrate <=> cis-Aconitate + H2O (R01900, EC 4.2.1.3). Catalysed by aconitate hydratase A / 2-methylisocitrate dehydratase: K645_121. Alternatively: Citrate <=> Isocitrate (R01324, EC 4.2.1.3). Catalysed by aconitate hydratase A / 2-methylisocitrate dehydratase: K645_121.
3. Isocitrate => 2-Oxoglutarate. Isocitrate + NADP+ <=> Oxalosuccinate + NADPH + H+ (R01899, EC 1.1.1.42). Catalysed by isocitrate dehydrogenase: K645_1316. Then: Oxalosuccinate <=> 2-Oxoglutarate + CO2 (R00268, EC 1.1.1.42). Catalysed by isocitrate dehydrogenase: K645_1316. Alternatively: Isocitrate + NADP+ <=> 2-Oxoglutarate + CO2 + NADPH + H+ (R00267, EC 1.1.1.42). Catalysed by isocitrate dehydrogenase: K645_1316.

Cysteine biosynthesis, serine => cysteine (module M00021, complete in this genome)
1. L-Serine => O-Acetyl-L-serine. L-Serine + Acetyl-CoA <=> O-Acetyl-L-serine + CoA (R00586, EC 2.3.1.30). Catalysed by serine O-acetyltransferase: K645_1321.
2. O-Acetyl-L-serine + Hydrogen sulfide => L-Cysteine. O-Acetyl-L-serine + Hydrogen sulfide <=> L-Cysteine + Acetate (R00897, EC 2.5.1.47). Catalysed by cysteine synthase: K645_1326.

Valine/isoleucine biosynthesis, pyruvate => valine / 2-oxobutanoate => isoleucine (module M00019, partly present)
1. Pyruvate => (S)-2-Acetolactate. (S)-2-Acetolactate + CO2 <=> 2 Pyruvate (R00226, EC 2.2.1.6). Catalysed by acetolactate synthase I/II/III large subunit: K645_2616.
2. (S)-2-Acetolactate <=> 3-Hydroxy-3-methyl-2-oxobutanoic acid (R05071, EC 1.1.1.86). Catalysed by ketol-acid reductoisomerase: K645_2606.
3. 3-Hydroxy-3-methyl-2-oxobutanoic acid => (R)-2,3-Dihydroxy-3-methylbutanoate. (R)-2,3-Dihydroxy-3-methylbutanoate + NADP+ <=> 3-Hydroxy-3-methyl-2-oxobutanoic acid + NADPH + H+ (R04440, EC 1.1.1.86). Catalysed by ketol-acid reductoisomerase: K645_2606.
* Alternative to steps 2-3: (S)-2-Acetolactate => (R)-2,3-Dihydroxy-3-methylbutanoate. (R)-2,3-Dihydroxy-3-methylbutanoate + NADP+ <=> (S)-2-Acetolactate + NADPH + H+ (R04439, EC 1.1.1.86). Catalysed by ketol-acid reductoisomerase: K645_2606.
4. (R)-2,3-Dihydroxy-3-methylbutanoate => 3-Methyl-2-oxobutanoic acid. (R)-2,3-Dihydroxy-3-methylbutanoate <=> 3-Methyl-2-oxobutanoic acid + H2O (R04441, EC 4.2.1.9). Catalysed by dihydroxy-acid dehydratase: K645_2621.
5. 3-Methyl-2-oxobutanoic acid <=> L-Valine. L-Valine + 2-Oxoglutarate <=> 3-Methyl-2-oxobutanoic acid + L-Glutamate (R01214, EC 2.6.1.42). Catalysed by branched-chain amino acid aminotransferase: K645_2136.
6. New starting compound: 2-Oxobutanoate => (S)-2-Aceto-2-hydroxybutanoate. Pyruvate + 2-Oxobutanoate <=> (S)-2-Aceto-2-hydroxybutanoate + CO2 (R08648, EC 2.2.1.6). Catalysed by acetolactate synthase I/II/III large subunit: K645_2616.
7. (S)-2-Aceto-2-hydroxybutanoate <=> (R)-3-Hydroxy-3-methyl-2-oxopentanoate (R05069, EC 1.1.1.86). Catalysed by ketol-acid reductoisomerase: K645_2606.
8. (R)-3-Hydroxy-3-methyl-2-oxopentanoate => (R)-2,3-Dihydroxy-3-methylpentanoate. (R)-2,3-Dihydroxy-3-methylpentanoate + NADP+ <=> (R)-3-Hydroxy-3-methyl-2-oxopentanoate + NADPH + H+ (R05068, EC 1.1.1.86). Catalysed by ketol-acid reductoisomerase: K645_2606.
9. (R)-2,3-Dihydroxy-3-methylpentanoate => (S)-3-Methyl-2-oxopentanoic acid. (R)-2,3-Dihydroxy-3-methylpentanoate <=> (S)-3-Methyl-2-oxopentanoic acid + H2O (R05070, EC 4.2.1.9). Catalysed by dihydroxy-acid dehydratase: K645_2621.
10. (S)-3-Methyl-2-oxopentanoic acid <=> L-Isoleucine. L-Isoleucine + 2-Oxoglutarate <=> (S)-3-Methyl-2-oxopentanoic acid + L-Glutamate (R02199, EC 2.6.1.42). Catalysed by branched-chain amino acid aminotransferase: K645_2136.

Lysine biosynthesis, succinyl-DAP pathway, aspartate => lysine (module M00016, partly present)
1. L-Aspartate => 4-Phospho-L-aspartate. Reaction R00480 (K645_2371), as in step 1 of module M00527.
2. 4-Phospho-L-aspartate => L-Aspartate 4-semialdehyde. Reaction R02291 (K645_1401), as in step 2 of module M00527.
3. L-Aspartate 4-semialdehyde => (2S,4S)-4-Hydroxy-2,3,4,5-tetrahydrodipicolinate. Reaction R10147 (K645_1006), as in step 3 of module M00527.
4. (2S,4S)-4-Hydroxy-2,3,4,5-tetrahydrodipicolinate => 2,3,4,5-Tetrahydrodipicolinate. Reaction R04198 (K645_2596), as in step 4 of module M00527. Alternatively: Reaction R04199 (K645_2596), as in step 4 of module M00527.
5. 2,3,4,5-Tetrahydrodipicolinate => N-Succinyl-2-L-amino-6-oxoheptanedioate. Succinyl-CoA + 2,3,4,5-Tetrahydrodipicolinate + H2O <=> CoA + N-Succinyl-2-L-amino-6-oxoheptanedioate (R04365, EC 2.3.1.117). Catalysed by 2,3,4,5-tetrahydropyridine-2,6-dicarboxylate N-succinyltransferase: K645_2196.
6. N-Succinyl-2-L-amino-6-oxoheptanedioate => N-Succinyl-LL-2,6-diaminoheptanedioate. N-Succinyl-LL-2,6-diaminoheptanedioate + 2-Oxoglutarate <=> N-Succinyl-2-L-amino-6-oxoheptanedioate + L-Glutamate (R04475, EC 2.6.1.17). Catalysed by acetylornithine/N-succinyldiaminopimelate aminotransferase: K645_1461, K645_2926.
7. N-Succinyl-LL-2,6-diaminoheptanedioate => LL-2,6-Diaminoheptanedioate. Reaction R02734. No gene is listed for this step.
8. LL-2,6-Diaminoheptanedioate => meso-2,6-Diaminoheptanedioate. Reaction R02735 (K645_1856), as in step 6 of module M00527.
9. meso-2,6-Diaminoheptanedioate => L-Lysine. Reaction R00451 (K645_1531), as in step 7 of module M00527.

Arginine biosynthesis, glutamate => acetylcitrulline => arginine (module M00845, partly present)
1. L-Glutamate => N-Acetyl-L-glutamate. Reaction R00259. No gene is listed for this step.
2. N-Acetyl-L-glutamate => N-Acetyl-L-glutamate 5-phosphate. ATP + N-Acetyl-L-glutamate <=> ADP + N-Acetyl-L-glutamate 5-phosphate (R02649, EC 2.7.2.8). Catalysed by acetylglutamate kinase: K645_1481.
3. N-Acetyl-L-glutamate 5-phosphate => N-Acetyl-L-glutamate 5-semialdehyde. N-Acetyl-L-glutamate 5-semialdehyde + Orthophosphate + NADP+ <=> N-Acetyl-L-glutamate 5-phosphate + NADPH + H+ (R03443, EC 1.2.1.38). Catalysed by N-acetyl-gamma-glutamyl-phosphate reductase: K645_1456.
4. N-Acetyl-L-glutamate 5-semialdehyde => N-Acetylornithine. N-Acetylornithine + 2-Oxoglutarate <=> N-Acetyl-L-glutamate 5-semialdehyde + L-Glutamate (R02283, EC 2.6.1.11). Catalysed by acetylornithine/N-succinyldiaminopimelate aminotransferase: K645_1461, K645_2926.
5. N-Acetylornithine + Carbamoyl phosphate => N-Acetyl-L-citrulline. Reaction R07245. No gene is listed for this step.
6. N-Acetyl-L-citrulline => L-Citrulline. N-Acetyl-L-citrulline + H2O <=> Acetate + L-Citrulline (R09107, EC 3.5.1.16). Catalysed by acetylornithine deacetylase: K645_1486.
7. L-Citrulline + L-Aspartate => N-(L-Arginino)succinate. ATP + L-Citrulline + L-Aspartate <=> AMP + Diphosphate + N-(L-Arginino)succinate (R01954, EC 6.3.4.5). Catalysed by argininosuccinate synthase: K645_1451.
8. N-(L-Arginino)succinate => L-Arginine + Fumarate. N-(L-Arginino)succinate <=> Fumarate + L-Arginine (R01086, EC 4.3.2.1). Catalysed by argininosuccinate lyase: K645_1686.

Glycolysis, core module involving three-carbon compounds (module M00002, partly present)
1. Glycerone phosphate <=> D-Glyceraldehyde 3-phosphate. D-Glyceraldehyde 3-phosphate <=> Glycerone phosphate (R01015, EC 5.3.1.1). Catalysed by triosephosphate isomerase (TIM): K645_526.
2. D-Glyceraldehyde 3-phosphate <=> 3-Phospho-D-glyceroyl phosphate. D-Glyceraldehyde 3-phosphate + Orthophosphate + NAD+ <=> 3-Phospho-D-glyceroyl phosphate + NADH + H+ (R01061, EC 1.2.1.12). Catalysed by glyceraldehyde 3-phosphate dehydrogenase (phosphorylating): K645_236.
3. 3-Phospho-D-glyceroyl phosphate <=> 3-Phospho-D-glycerate. ATP + 3-Phospho-D-glycerate <=> ADP + 3-Phospho-D-glyceroyl phosphate (R01512, EC 2.7.2.3). Catalysed by phosphoglycerate kinase: K645_1386.
4. 3-Phospho-D-glycerate <=> 2-Phospho-D-glycerate. 2-Phospho-D-glycerate <=> 3-Phospho-D-glycerate (R01518, EC 5.4.2.12). Catalysed by 2,3-bisphosphoglycerate-independent phosphoglycerate mutase: K645_1111.
5. 2-Phospho-D-glycerate <=> Phosphoenolpyruvate. 2-Phospho-D-glycerate <=> Phosphoenolpyruvate + H2O (R00658, EC 4.2.1.11). Catalysed by enolase 1/2/3: K645_1276.
6. Phosphoenolpyruvate => Pyruvate. Reaction R00200. No gene is listed for this step.

Shikimate pathway, phosphoenolpyruvate + erythrose-4P => chorismate (module M00022, partly present)
1. Phosphoenolpyruvate + D-Erythrose 4-phosphate => 2-Dehydro-3-deoxy-D-arabino-heptonate 7-phosphate. Reaction R01826. No gene is listed for this step.
2. 2-Dehydro-3-deoxy-D-arabino-heptonate 7-phosphate => 3-Dehydroquinate. 2-Dehydro-3-deoxy-D-arabino-heptonate 7-phosphate <=> 3-Dehydroquinate + Orthophosphate (R03083, EC 4.2.3.4). Catalysed by 3-dehydroquinate synthase: K645_2331.
3. 3-Dehydroquinate => 3-Dehydroshikimate. Reaction R03084. No gene is listed for this step.
4. 3-Dehydroshikimate => Shikimate. Reaction R02413. No gene is listed for this step.
5. Shikimate => Shikimate 3-phosphate. ATP + Shikimate <=> ADP + Shikimate 3-phosphate (R02412, EC 2.7.1.71). Catalysed by shikimate kinase: K645_2021.
6. Shikimate 3-phosphate => 5-O-(1-Carboxyvinyl)-3-phosphoshikimate. Phosphoenolpyruvate + Shikimate 3-phosphate <=> Orthophosphate + 5-O-(1-Carboxyvinyl)-3-phosphoshikimate (R03460, EC 2.5.1.19). Catalysed by 3-phosphoshikimate 1-carboxyvinyltransferase: K645_1901.
7. 5-O-(1-Carboxyvinyl)-3-phosphoshikimate => Chorismate. 5-O-(1-Carboxyvinyl)-3-phosphoshikimate <=> Chorismate + Orthophosphate (R01714, EC 4.2.3.5). Catalysed by chorismate synthase: K645_881.

Phenylalanine biosynthesis, chorismate => phenylpyruvate => phenylalanine (module M00024, partly present)
1. Chorismate <=> Prephenate (R01715, EC 5.4.99.5). Catalysed by chorismate mutase: K645_1596.
2. Prephenate => Phenylpyruvate. Prephenate <=> Phenylpyruvate + H2O + CO2 (R01373, EC 4.2.1.51). Catalysed by prephenate dehydratase: K645_1581.
3. Phenylpyruvate => L-Phenylalanine. L-Phenylalanine + 2-Oxoglutarate <=> Phenylpyruvate + L-Glutamate (R00694, EC 2.6.1.1, 2.6.1.9). Catalysed by aspartate aminotransferase: K645_1651; histidinol-phosphate aminotransferase: K645_2041.

Tyrosine biosynthesis, chorismate => HPP => tyrosine (module M00025, partly present)
1. Chorismate => Prephenate. Reaction R01715 (K645_1596), as in step 1 of module M00024.
2. Prephenate => 3-(4-Hydroxyphenyl)pyruvate. Prephenate + NAD+ <=> 3-(4-Hydroxyphenyl)pyruvate + CO2 + NADH + H+ (R01728, EC 1.3.1.12). Catalysed by prephenate dehydrogenase: K645_1591.
3. 3-(4-Hydroxyphenyl)pyruvate => L-Tyrosine. L-Tyrosine + 2-Oxoglutarate <=> 3-(4-Hydroxyphenyl)pyruvate + L-Glutamate (R00734, EC 2.6.1.1, 2.6.1.9). Catalysed by aspartate aminotransferase: K645_1651; histidinol-phosphate aminotransferase: K645_2041.

Isoleucine biosynthesis, pyruvate => 2-oxobutanoate (module M00535, partly present)
1. Pyruvate => (R)-2-Methylmalate. Reaction R07399. No gene is listed for this step.
2. (R)-2-Methylmalate => 2-Methylmaleate. (R)-2-Methylmalate <=> 2-Methylmaleate + H2O (R03896, EC 4.2.1.35). Catalysed by 3-isopropylmalate/(R)-2-methylmalate dehydratase large subunit: K645_341; 3-isopropylmalate/(R)-2-methylmalate dehydratase small subunit: K645_346.
3. 2-Methylmaleate => D-erythro-3-Methylmalate. 2-Methylmaleate + H2O <=> D-erythro-3-Methylmalate (R03898, EC 4.2.1.35). Catalysed by 3-isopropylmalate/(R)-2-methylmalate dehydratase large subunit: K645_341; 3-isopropylmalate/(R)-2-methylmalate dehydratase small subunit: K645_346.
4. D-erythro-3-Methylmalate => 2-Oxobutanoate. 2-Oxobutanoate + CO2 + NADH + H+ <=> D-erythro-3-Methylmalate + NAD+ (R00994, EC 1.1.1.85). Catalysed by 3-isopropylmalate dehydrogenase: K645_351.

Serine biosynthesis, glycerate-3P => serine (module M00020, partly present)
1. 3-Phospho-D-glycerate <=> 3-Phosphonooxypyruvate. 3-Phospho-D-glycerate + NAD+ <=> 3-Phosphonooxypyruvate + NADH + H+ (R01513, EC 1.1.1.95). Catalysed by D-3-phosphoglycerate dehydrogenase / 2-oxoglutarate reductase: K645_1336.
2. 3-Phosphonooxypyruvate <=> O-Phospho-L-serine. O-Phospho-L-serine + 2-Oxoglutarate <=> 3-Phosphonooxypyruvate + L-Glutamate (R04173, EC 2.6.1.52). Catalysed by phosphoserine aminotransferase: K645_2011.
3. O-Phospho-L-serine => L-Serine. Reaction R00582. No gene is listed for this step.

Further reactions
* L-Homocysteine => L-Methionine. 5-Methyltetrahydropteroyltri-L-glutamate + L-Homocysteine <=> Tetrahydropteroyltri-L-glutamate + L-Methionine (R04405, EC 2.1.1.14). Catalysed by 5-methyltetrahydropteroyltriglutamate--homocysteine methyltransferase: K645_571.
* L-Threonine => 2-Oxobutanoate. L-Threonine <=> 2-Oxobutanoate + Ammonia (R00996, EC 4.3.1.19). Catalysed by threonine dehydratase: K645_2601.
* L-Methionine => S-Adenosyl-L-methionine. Orthophosphate + Diphosphate + S-Adenosyl-L-methionine <=> ATP + L-Methionine + H2O (R00177, EC 2.5.1.6). Catalysed by S-adenosylmethionine synthetase: K645_1601.
* L-Cystathionine => L-Cysteine. L-Cystathionine + H2O <=> L-Cysteine + Ammonia + 2-Oxobutanoate (R01001, EC 4.4.1.1). Catalysed by cystathionine gamma-lyase / homocysteine desulfhydrase: K645_2681.
* N-Acetylornithine => L-Ornithine. N-Acetylornithine + H2O <=> Acetate + L-Ornithine (R00669, EC 3.5.1.16). Catalysed by acetylornithine deacetylase: K645_1486.
* D-Fructose 1,6-bisphosphate <=> D-Glyceraldehyde 3-phosphate. D-Fructose 1,6-bisphosphate <=> Glycerone phosphate + D-Glyceraldehyde 3-phosphate (R01068, EC 4.1.2.13). Catalysed by fructose-bisphosphate aldolase, class II: K645_2246.
* L-Arogenate => L-Phenylalanine. L-Arogenate <=> L-Phenylalanine + H2O + CO2 (R00691, EC 4.2.1.51). Catalysed by prephenate dehydratase: K645_1581.
* D-Ribose 5-phosphate => 5-Phospho-alpha-D-ribose 1-diphosphate. ATP + D-Ribose 5-phosphate <=> AMP + 5-Phospho-alpha-D-ribose 1-diphosphate (R01049, EC 2.7.6.1). Catalysed by ribose-phosphate pyrophosphokinase: K645_2351.
* 3-Methyl-2-oxobutanoic acid => alpha-Isopropylmalate. alpha-Isopropylmalate + CoA <=> Acetyl-CoA + 3-Methyl-2-oxobutanoic acid + H2O (R01213, EC 2.3.3.13). Catalysed by 2-isopropylmalate synthase: K645_336.
* alpha-Isopropylmalate => (2R,3S)-3-Isopropylmalate. (2R,3S)-3-Isopropylmalate <=> alpha-Isopropylmalate (R10170, EC 4.2.1.33). Catalysed by 3-isopropylmalate/(R)-2-methylmalate dehydratase large subunit: K645_341; 3-isopropylmalate/(R)-2-methylmalate dehydratase small subunit: K645_346.
* (2R,3S)-3-Isopropylmalate => 4-Methyl-2-oxopentanoate. (2R,3S)-3-Isopropylmalate + NAD+ <=> 4-Methyl-2-oxopentanoate + CO2 + NADH + H+ (R10052, EC 1.1.1.85). Catalysed by 3-isopropylmalate dehydrogenase: K645_351.
* L-Aspartate <=> Oxaloacetate. L-Aspartate + 2-Oxoglutarate <=> Oxaloacetate + L-Glutamate (R00355, EC 2.6.1.1). Catalysed by aspartate aminotransferase: K645_1651.
* L-Serine => Pyruvate. L-Serine <=> Pyruvate + Ammonia (R00220, EC 4.3.1.19). Catalysed by threonine dehydratase: K645_2601.
* O-Phospho-L-serine => L-Cysteine. O-Phospho-L-serine + Hydrogen sulfide <=> L-Cysteine + Orthophosphate (R07274, EC 2.5.1.47). Catalysed by cysteine synthase: K645_1326.
* L-Histidinol => L-Histidine. L-Histidinol + 2 NAD+ + H2O <=> L-Histidine + 2 NADH + 2 H+ (R01158, EC 1.1.1.23). Catalysed by histidinol dehydrogenase: K645_2036.
* L-Leucine <=> 4-Methyl-2-oxopentanoate. L-Leucine + 2-Oxoglutarate <=> 4-Methyl-2-oxopentanoate + L-Glutamate (R01090, EC 2.6.1.42). Catalysed by branched-chain amino acid aminotransferase: K645_2136.

Modules complete in this genome
* Lysine biosynthesis, DAP aminotransferase pathway, aspartate => lysine (M00527)
* Cysteine biosynthesis, serine => cysteine (M00021)
* Tryptophan biosynthesis, chorismate => tryptophan (M00023)
* Histidine biosynthesis, PRPP => histidine (M00026)
* Citrate cycle, first carbon oxidation, oxaloacetate => 2-oxoglutarate (M00010)
* PRPP biosynthesis, ribose-5P => PRPP (M00005)
* Pentose phosphate pathway, non-oxidative phase, fructose-6P => ribose-5P (M00007)
* Threonine biosynthesis, aspartate => homoserine => threonine (M00018)
* Leucine biosynthesis, 2-oxoisovalerate => 2-oxoisocaproate (M00432)
